. (ModelSEED/MicrobiomeNotebooks): genome-scale metabolic model of Anaerotruncus colihominis DSM 17241
File Anaerotruncus-colihominis-DSM-17241-MAF-2 in the GitHub repository ModelSEED/MicrobiomeNotebooks.

The model has 1182 reactions, 1129 metabolites and 831 genes. Metabolites by compartment: cytosol 1008, extracellular 121.
The model file names no subsystems; reactions are grouped by the subsystem or pathway that their identifiers have in BiGG, VMH, KEGG or MetaCyc, so a group may be only a fragment of its pathway.

Subsystems (reactions, genes):
- Reactions with no subsystem: 253, 201
- Transport: 130, 178
- Exchange and demand reactions: 124, 0
- Purine metabolism: 68, 54
- Pyrimidine metabolism: 57, 35
- Porphyrin and chlorophyll metabolism: 38, 26
- Fatty acid biosynthesis: 38, 14
- Glycine, serine and threonine metabolism: 18, 26
- Cysteine and methionine metabolism: 17, 18
- Arginine and proline metabolism: 17, 22
- Methane metabolism: 17, 4
- Nicotinate and nicotinamide metabolism: 16, 14
- Glycolysis / Gluconeogenesis: 16, 37
- Galactose metabolism: 14, 15
- Alanine, aspartate and glutamate metabolism: 14, 21
- Phenylalanine, tyrosine and tryptophan biosynthesis: 14, 14
- Lysine biosynthesis: 14, 12
- Amino sugar and nucleotide sugar metabolism: 13, 15
- Pentose phosphate pathway: 13, 29
- Pentose and glucuronate interconversions: 12, 18
- Fatty acid elongation: 12, 2
- Fatty Acid Degradation: 11, 3
- Terpenoid backbone biosynthesis: 11, 8
- Pantothenate and CoA biosynthesis: 10, 5
- Histidine metabolism: 10, 11
- One carbon pool by folate: 10, 8
- Valine, leucine and isoleucine biosynthesis: 9, 12
- Glycerophospholipid metabolism: 9, 2
- Thiamine metabolism: 8, 7
- Propanoate metabolism: 8, 23
- Pyruvate metabolism: 8, 9
- Peptidoglycan biosynthesis: 7, 5
- Streptomycin biosynthesis: 7, 8
- Valine, leucine and isoleucine degradation: 7, 5
- biotin biosynthesis I: 7, 5
- Starch and sucrose metabolism: 6, 6
- Fructose and mannose metabolism: 6, 6
- Citrate cycle (TCA cycle): 6, 10
- Riboflavin metabolism: 6, 1
- methanofuran biosynthesis: 6, 0
- Glyoxylate and dicarboxylate metabolism: 5, 10
- Nitrogen metabolism: 5, 5
- Lipopolysaccharide biosynthesis: 5, 3
- Vitamin B6 metabolism: 5, 4
- Glycerolipid metabolism: 4, 12
- molybdenum cofactor biosynthesis: 4, 6
- archaetidylserine and archaetidylethanolamine biosynthesis: 4, 0
- Lysine degradation: 3, 1
- Tyrosine metabolism: 3, 3
- Folate biosynthesis: 3, 2
- Carbon fixation in photosynthetic organisms: 3, 11
- Butanoate metabolism: 3, 6
- D-Glutamine and D-glutamate metabolism: 3, 3
- Taurine and hypotaurine metabolism: 2, 2
- Inositol phosphate metabolism: 2, 1
- Phenylalanine metabolism: 2, 9
- Ascorbate and aldarate metabolism: 2, 2
- Biotin metabolism: 2, 1
- Tryptophan metabolism: 2, 2
- adenosylcobalamin biosynthesis II (aerobic): 2, 1
- D-Alanine metabolism: 2, 3
- Sulfur metabolism: 2, 2
- long-chain fatty acid activation: 2, 2
- bis(guanylyl molybdenum cofactor) biosynthesis: 2, 1
- autoinducer AI-2 degradation: 2, 2
- coenzyme M biosynthesis I: 2, 0
- archaetidylinositol biosynthesis: 2, 0
- Benzoate degradation: 1, 1
- S-adenosyl-L-methionine cycle I: 1, 1
- superpathway of (Kdo)2-lipid A biosynthesis: 1, 2
- (aminomethyl)phosphonate degradation: 1, 1
- 2-deoxy-D-glucose 6-phosphate degradation: 1, 2
- Steroid hormone biosynthesis: 1, 1
- L-lysine biosynthesis I: 1, 3
- superpathway of phospholipid biosynthesis I (bacteria): 1, 1
- superoxide radicals degradation: 1, 1
- Ubiquinone and other terpenoid-quinone biosynthesis: 1, 4
- rubber biosynthesis: 1, 1
- glycerol degradation V: 1, 4
- Glutathione metabolism: 1, 4
- Cyanoamino acid metabolism: 1, 1
- ophiobolin F biosynthesis: 1, 1
- aerobic respiration I (cytochrome c): 1, 4
- Selenocompound metabolism: 1, 1
- Carbon fixation pathways in prokaryotes: 1, 4
- arsenic detoxification (mammals): 1, 1
- 9-decynoate biosynthesis: 1, 1
- sedoheptulose bisphosphate bypass: 1, 2
- lactate biosynthesis (archaea): 1, 2
- cytidylyl molybdenum cofactor biosynthesis: 1, 2
- pyruvate fermentation to acetate and lactate I: 1, 1
- ATP biosynthesis: 1, 9
- thiamine diphosphate biosynthesis I (E. coli): 1, 1
- guanylyl molybdenum cofactor biosynthesis: 1, 1
- methylerythritol phosphate pathway I: 1, 1
- superpathway of fucose and rhamnose degradation: 1, 1
- thioredoxin pathway: 1, 2
- thiazole biosynthesis I (facultative anaerobic bacteria): 1, 1
- glycogen degradation I: 1, 2
- thiazole component of thiamine diphosphate biosynthesis I: 1, 4
- tetrahydromethanopterin biosynthesis: 1, 2
- aminopropanol phosphate biosynthesis II: 1, 0
- L-lysine degradation VII: 1, 0
- superpathway of cytosolic glycolysis (plants), pyruvate dehydrogenase and TCA cycle: 1, 0

Biomass reaction GramNegativeBiomass: 0.0332 DNA + 0.6256 Protein + 0.2202 mRNA + 0.00548423 CoM + 0.00548423 5-O-({[(2S)-1-{[(1S)-1-carboxylato-4-{[(1S)-1-carboxylato-4-{[(1S)-1,3-dicarboxylatopropyl]amino}-4-oxobutyl]amino}-4-oxobutyl]amino}-1-oxopropan-2-yl]oxy}phosphinato)-1-deoxy-1-(8-hydroxy-2,4-dioxo-2H-pyrimido[4,5-b]quinolin-3-id-10(4H)-yl)-D-ribitol + 0.00548423 Calomide + 0.00548423 HTP + 0.00548423 Tetrahydrofolate + 0.00548423 Acetyl-CoA + 0.00548423 CoA + 0.00548423 NAD + 0.00548423 NADH + 0.00548423 NADP + 0.00548423 NADPH + 0.00548423 Succinyl-CoA + 0.00548423 methanofuran b + 0.00548423 Putrescine + 0.00548423 Spermidine + 0.00548423 ACP + 0.0106068 2,3-bis-O-geranylgeranyl-sn-glycero-1-phosphoethanolamine + 0.0106068 (2S)-2,3-bis{[(3R,7R,11R)-3,7,11,15-tetramethylhexadecyl]oxy}propyl (1S,2R,3S,4S,5R,6R)-2,3,4,6-tetrahydroxy-5-(phosphonatooxy)cyclohexyl phosphate + 0.0106068 2,3-O-diphytanyl-sn-glycero-1-phospho-myo-inositol + 0.0106068 2,3-O-phytanyl-sn-glycero-1-phosphoethanolamine + 0.0106068 (2S,8S,12E,16E,20E)-2-azaniumyl-13,17,21,25-tetramethyl-5-oxido-8-{[(2E,6E,10E)-3,7,11,15-tetramethylhexadeca-2,6,10,14-tetraen-1-yl]oxy}-4,6,10-trioxa-5-phosphahexacosa-12,16,20,24-tetraen-1-oate 5-oxide + 0.0106068 (2S,8S,13R,17R,21R)-2-azaniumyl-13,17,21,25-tetramethyl-5-oxido-8-{[(3R,7R,11R)-3,7,11,15-tetramethylhexadecyl]oxy}-4,6,10-trioxa-5-phosphahexacosan-1-oate 5-oxide + 0.00432681 UDP-glucose + 0.00432681 UDP-galactose + 0.00432681 UDP-N-acetyl-D-galactosamine + 0.00432681 UDPglucuronate + 40 ATP + 40 H2O => 0.00548423 Dimethylbenzimidazole + 0.00548423 Cobinamide + 39.9945 ADP + 0.00548423 apo-ACP + 39.9945 Phosphate + 40 H+ + Biomass